Pathway: D-Amino acid metabolism - Arthrobacter sp. FB24
KEGG pathway art00470
Organism: Arthrobacter sp. FB24 (Prokaryotes > Bacteria > Actinomycetota > Arthrobacter)
Genes are placed on KEGG's reference pathway by orthology. The organism may not use every step.
Class: Metabolism > Metabolism of other amino acids

Reactions:
* 2,5-Dioxopentanoate => 2-Oxoglutarate. 2,5-Dioxopentanoate + NADP+ + H2O <=> 2-Oxoglutarate + NADPH + H+ (R00264, EC 1.2.1.26). Catalysed by 2,5-dioxopentanoate dehydrogenase: Arth_0036.
* D-Arginine => 5-Guanidino-2-oxopentanoate. D-Arginine + Acceptor + H2O <=> 5-Guanidino-2-oxopentanoate + Ammonia + Reduced acceptor (R11018, EC 1.4.99.6). Catalysed by D-arginine dehydrogenase: Arth_1312.
* D-Arginine => D-Ornithine. D-Arginine + H2O <=> D-Ornithine + Urea (R02458, EC 3.5.3.10). Catalysed by guanidinobutyrase / D-arginase: Arth_0851.
* L-Alanine <=> D-Alanine (R00401, EC 5.1.1.1). Catalysed by alanine racemase: Arth_1108, Arth_2896.
* D-Alanine => D-Alanyl-D-alanine. ATP + 2 D-Alanine <=> ADP + Orthophosphate + D-Alanyl-D-alanine (R01150, EC 6.3.2.4). Catalysed by D-alanine-D-alanine ligase: Arth_2514.
* D-Glutamine => D-Glutamate. D-Glutamine + H2O <=> D-Glutamate + Ammonia (R01579, EC 3.5.1.2). Catalysed by glutaminase: Arth_3548, Arth_3926; phosphoribosylformylglycinamidine synthase subunit PurQ / glutaminase: Arth_0541.
* D-Glutamate => UDP-N-acetylmuramoyl-L-alanyl-D-glutamate. ATP + UDP-N-acetylmuramoyl-L-alanine + D-Glutamate <=> ADP + Orthophosphate + UDP-N-acetylmuramoyl-L-alanyl-D-glutamate (R02783, EC 6.3.2.9). Catalysed by UDP-N-acetylmuramoylalanine--D-glutamate ligase: Arth_1568.
* N-Acetyl-D-glutamate <=> N-Acetyl-L-glutamate (R13097, EC 5.1.1.25). Catalysed by L-Ala-D/L-Glu epimerase / N-acetyl-D-glutamate racemase: Arth_1931.
* L-Glutamate <=> D-Glutamate (R00260, EC 5.1.1.3). Catalysed by glutamate racemase: Arth_2583.
* LL-2,6-Diaminoheptanedioate <=> meso-2,6-Diaminoheptanedioate (R02735, EC 5.1.1.7). Catalysed by diaminopimelate epimerase: Arth_1464.
* meso-2,6-Diaminoheptanedioate => L-Lysine. meso-2,6-Diaminoheptanedioate <=> L-Lysine + CO2 (R00451, EC 4.1.1.20). Catalysed by diaminopimelate decarboxylase: Arth_2624.
